One subsystem of Path2Models BMID000000141399, a genome-scale metabolic model of Dechloromonas aromatica (strain RCB): 32 reactions and 79 genes.
The model assigns no subsystems; reactions are grouped by the KEGG pathway of their KEGG reaction, so a group may be only a fragment of its pathway. Arrows are two-way because the pipeline did not curate directions.

- H2O + 2-Hydroxy-6-oxonona-2,4-diene-1,9-dioate ⇌ H(+) + succinate(2-) + 2-Hydroxy-2,4-pentadienoate in the intracellular. 2-Hydroxy-6-oxonona-2,4-diene-1,9-dioate succinylhydrolase (EC 3.7.1.-), encoded by Daro_0911 or Daro_1361.
- H2O + 2-Hydroxy-2,4-pentadienoate ⇌ 4-hydroxy-2-oxopentanoate in the intracellular. R02601 (EC 4.2.1.-, 4.2.1.80), encoded by Daro_0905 or Daro_1354 or Daro_2774 or MetaCyc_GI5B_1405_MONOMER.
- pyruvate + acetaldehyde ⇌ 4-hydroxy-2-oxopentanoate in the intracellular. 4-hydroxy-2-oxopentanoate pyruvate-lyase (acetaldehyde-forming) (EC 4.1.3.39), encoded by Daro_0907 or Daro_1356 or Daro_3238 or Daro_3782 or Daro_3808 or MetaCyc_GI5B_941_MONOMER or MetaCyc_GI5B_1407_MONOMER or MetaCyc_GI5B_3311_MONOMER or MetaCyc_GI5B_3860_MONOMER or MetaCyc_GI5B_3886_MONOMER.
- H2O + 2-hydroxy-6-ketononatrienedioate ⇌ H(+) + fumarate(2-) + 2-Hydroxy-2,4-pentadienoate in the intracellular. R06789 (EC 3.7.1.-, 3.7.1.14), encoded by Daro_0911 or Daro_1361 or MetaCyc_GI5B_945_MONOMER.
- H(+) + 2-Hydroxy-6-oxonona-2,4-diene-1,9-dioate ⇌ dioxygen + 3-(2,3-dihydroxyphenyl)propanoate in the intracellular. R04376 (EC 1.13.11.16), encoded by Daro_0901 or Daro_1353.
- H(+) + NADH(2-) + 3-(2,3-dihydroxyphenyl)propanoate ⇌ 3-(cis-5,6-dihydroxycyclohexa-1,3-dienyl)propanoate + NAD(+) in the intracellular. 3-(cis-5,6-dihydroxycyclohexa-1,3-dien-1-yl)propanoate:NAD+ oxidoreductase (EC 1.3.1.87), encoded by Daro_3244 or MetaCyc_GI5B_3317_MONOMER.
- H(+) + NADH(2-) + 3-phenylpropionate + dioxygen ⇌ 3-(cis-5,6-dihydroxycyclohexa-1,3-dienyl)propanoate + NAD(+) in the intracellular. 3-phenylpropanoate,NADH:oxygen oxidoreductase (2,3-hydroxylating) (EC 1.14.12.19), encoded by Daro_3247 or MetaCyc_GI5B_3318_MONOMER.
- H(+) + NADH(2-) + dioxygen + (2E)-3-phenylprop-2-enoate ⇌ (2E)-3-(cis-5,6-dihydroxycyclohexa-1,3-dien-1-yl)prop-2-enoate + NAD(+) in the intracellular. trans-cinnamate,NADH:oxygen oxidoreductase (2,3-hydroxylating) (EC 1.14.12.19), encoded by Daro_3247 or MetaCyc_GI5B_3318_MONOMER.
- H(+) + NADH(2-) + 2,3-dihydroxy-trans-cinnamate ⇌ (2E)-3-(cis-5,6-dihydroxycyclohexa-1,3-dien-1-yl)prop-2-enoate + NAD(+) in the intracellular. (2E)-3-(cis-5,6-dihydroxycyclohexa-1,3-dien-1-yl)prop-2-enoate:NAD+ oxidoreductase (EC 1.3.1.87), encoded by Daro_3244 or MetaCyc_GI5B_3317_MONOMER.
- H(+) + NADH(2-) + 3-oxoadipyl-CoA(5-) ⇌ 3-hydroxyadipyl-CoA + NAD(+) in the intracellular. (S)-3-hydroxyacyl-CoA:NAD+ oxidoreductase (EC 1.1.1.157, 1.1.1.35), encoded by Daro_0372 or Daro_1547 or Daro_2350 or MetaCyc_GI5B_385_MONOMER or MetaCyc_GI5B_1598_MONOMER or MetaCyc_GI5B_1600_MONOMER or MetaCyc_GI5B_2413_MONOMER.
- H2O + 2,3-didehydroadipoyl-CoA ⇌ 3-hydroxyadipyl-CoA in the intracellular. (3S)-3-hydroxyacyl-CoA hydro-lyase (EC 4.2.1.17), encoded by Daro_0176 or Daro_3320 or Daro_1547 or Daro_2350.
- H(+) + NADH(2-) + acetyl-CoA(4-) ⇌ CoA + acetaldehyde + NAD(+) in the intracellular. acetaldehyde:NAD+ oxidoreductase (CoA-acetylating) (EC 1.2.1.10), encoded by Daro_0906 or Daro_1355 or Daro_3239 or Daro_3783 or Daro_3807 or MetaCyc_GI5B_694_MONOMER or MetaCyc_GI5B_1043_MONOMER or MetaCyc_GI5B_2130_MONOMER or MetaCyc_GI5B_2845_MONOMER or MetaCyc_GI5B_3865_MONOMER or MetaCyc_GI5B_3884_MONOMER or MetaCyc_GI5B_940_MONOMER or MetaCyc_GI5B_1406_MONOMER or MetaCyc_GI5B_3312_MONOMER or MetaCyc_GI5B_3861_MONOMER or MetaCyc_GI5B_3885_MONOMER.
- H2O + NAD(+) + L-phenylalanine ⇌ H(+) + NADH(2-) + NH4(+) + keto-phenylpyruvate in the intracellular. L-phenylalanine:NAD+ oxidoreductase (deaminating) (EC 1.4.1.20, 1.4.1.9), encoded by Daro_1233 or Daro_2002 or Daro_3383.
- H2O + NAD(+) + 3-(2,3-dihydroxyphenyl)propanoate ⇌ H(+) + NADH(2-) + 3-(3-hydroxyphenyl)propanoate + dioxygen in the intracellular. 3-(3-hydroxyphenyl)propanoate,NADH:oxygen oxidoreductase (2-hydroxylating) (EC 1.14.13.127), encoded by MetaCyc_GI5B_933_MONOMER.
- H(+) + NADH(2-) + 3-coumarate + dioxygen ⇌ 2,3-dihydroxy-trans-cinnamate + H2O + NAD(+) in the intracellular. (2E)-3-(3-hydroxyphenyl)prop-2-enoate,NADH:oxygen oxidoreductase (2-hydroxylating) (EC 1.14.13.127), encoded by MetaCyc_GI5B_933_MONOMER.
- H(+) + 2-hydroxy-6-ketononatrienedioate ⇌ 2,3-dihydroxy-trans-cinnamate + dioxygen in the intracellular. R06788 (EC 1.13.11.16), encoded by Daro_0901 or Daro_1353 or MetaCyc_GI5B_935_MONOMER or MetaCyc_GI5B_1404_MONOMER.
- dioxygen + L-phenylalanine ⇌ CO(2) + 2-phenylacetamide in the intracellular. L-Phenylalanine:oxygen 2-oxidoreductase (decarboxylating) (EC 1.11.1.21, 1.11.1.7), encoded by Daro_3836.
- H(+) + H2O + 2-phenylacetamide ⇌ H(+) + NH4(+) + phenylacetate in the intracellular. 2-phenylacetamide amidohydrolase (EC 3.5.1.4), encoded by Daro_1360.
- H2O + D-phenylalanine zwitterion + an oxidized electron acceptor ⇌ NH4(+) + keto-phenylpyruvate + AH2 in the intracellular. D-phenylalanine:acceptor oxidoreductase (deaminating) (EC 1.4.99.1), encoded by Daro_3842.
- H2O + dioxygen + L-phenylalanine ⇌ NH4(+) + keto-phenylpyruvate + hydrogen peroxide in the intracellular. L-Phenylalanine:oxygen oxidoreductase (deaminating) (EC 1.4.3.2), encoded by Daro_1233 or Daro_2002 or Daro_3383.
- 2-oxoglutarate + L-phenylalanine ⇌ keto-phenylpyruvate + L-glutamate in the intracellular. L-Phenylalanine:2-oxoglutarate aminotransferase (EC 2.6.1.1, 2.6.1.24, 2.6.1.42, 2.6.1.5, 2.6.1.57, 2.6.1.58, 2.6.1.60, 2.6.1.7, 2.6.1.9), encoded by Daro_2002 or Daro_1233 or Daro_3383 or MetaCyc_GI5B_2060_MONOMER.
- 2-oxoglutarate + D-phenylalanine zwitterion ⇌ keto-phenylpyruvate + D-glutamate in the intracellular. D-Phenylalanine:2-oxoglutarate aminotransferase (EC 2.6.1.21), encoded by Daro_0290.
- pyruvate + L-phenylalanine ⇌ keto-phenylpyruvate + L-alanine zwitterion in the intracellular. L-phenylalanine:pyruvate aminotransferase (EC 2.6.1.58), encoded by Daro_1233 or Daro_2002 or Daro_3383.
- diphosphate(3-) + AMP + phenylacetyl-CoA(4-) ⇌ CoA + ATP + phenylacetate in the intracellular. Phenylacetate:CoA ligase (EC 6.2.1.-, 6.2.1.30), encoded by Daro_0255 or Daro_0374 or Daro_3366 or MetaCyc_GI5B_264_MONOMER or MetaCyc_GI5B_387_MONOMER or MetaCyc_GI5B_3441_MONOMER.
- H2O + phenylacetyl-CoA(4-) ⇌ H(+) + CoA + phenylacetate in the intracellular. R09840 (EC 3.1.2.-), encoded by Daro_0373.
- H2O + 2-(1,2-epoxy-1,2-dihydrophenyl)acetyl-CoA + NADP(+) ⇌ H(+) + dioxygen + phenylacetyl-CoA(4-) + NADPH in the intracellular. phenylacetyl-CoA:oxygen oxidoreductase (1,2-epoxidizing) (EC 1.14.13.149), encoded by Daro_0377 or Daro_0378 or Daro_0379 or Daro_0380 or Daro_0381 or MetaCyc_GI5B_390_MONOMER.
- benzoate + glycine ⇌ N-benzoylglycine + H2O in the intracellular. N-Benzoylglycine amidohydrolase (EC 3.5.1.32), encoded by Daro_0071.
- oxepin-CoA ⇌ 2-(1,2-epoxy-1,2-dihydrophenyl)acetyl-CoA in the intracellular. 2-(1,2-epoxy-1,2-dihydrophenyl)acetyl-CoA isomerase (EC 5.3.3.18), encoded by Daro_0371 or Daro_2354 or MetaCyc_GI5B_384_MONOMER.
- CoA + 3-oxoadipyl-CoA(5-) ⇌ acetyl-CoA(4-) + succinyl-CoA(5-) in the intracellular. Succinyl-CoA:acetyl-CoA C-acyltransferase (EC 2.3.1.-, 2.3.1.16, 2.3.1.174), encoded by Daro_0375 or Daro_1550 or Daro_2352.
- CoA + 3-oxo-5,6-dehydrosuberyl-CoA ⇌ acetyl-CoA(4-) + 2,3-didehydroadipoyl-CoA in the intracellular. R09839, encoded by Daro_0371 or Daro_2354.
- H2O + oxepin-CoA ⇌ 3-oxo-5,6-dehydrosuberyl-CoA semialdehyde in the intracellular. 2-oxepin-2(3H)-ylideneacetyl-CoA hydrolyase (EC 3.7.1.16), no gene assigned.
- H2O + 3-oxo-5,6-dehydrosuberyl-CoA semialdehyde + NADP(+) ⇌ 2 H(+) + 3-oxo-5,6-dehydrosuberyl-CoA + NADPH in the intracellular. 3-oxo-5,6-dehydrosuberyl-CoA semialdehyde:NADP+ oxidoreductase (EC 1.17.1.7), no gene assigned.

Genes: Daro_0907, Daro_1356, Daro_3238, Daro_3782, Daro_3808, MetaCyc_GI5B_941_MONOMER, MetaCyc_GI5B_1407_MONOMER, MetaCyc_GI5B_3311_MONOMER, MetaCyc_GI5B_3860_MONOMER, MetaCyc_GI5B_3886_MONOMER, Daro_0255, Daro_0374, Daro_3366, MetaCyc_GI5B_264_MONOMER, MetaCyc_GI5B_387_MONOMER, MetaCyc_GI5B_3441_MONOMER, Daro_0905, Daro_1354, Daro_2774, MetaCyc_GI5B_1405_MONOMER, Daro_0911, Daro_1361, MetaCyc_GI5B_945_MONOMER, Daro_0901, Daro_1353, MetaCyc_GI5B_935_MONOMER, MetaCyc_GI5B_1404_MONOMER, Daro_2002, Daro_1233, Daro_3383, MetaCyc_GI5B_2060_MONOMER, Daro_0290, Daro_3842, Daro_1360, Daro_3247, MetaCyc_GI5B_3318_MONOMER, Daro_3244, MetaCyc_GI5B_3317_MONOMER, Daro_0071, Daro_3836, Daro_0377, Daro_0378, Daro_0379, Daro_0380, Daro_0381, MetaCyc_GI5B_390_MONOMER, Daro_0371, Daro_2354, MetaCyc_GI5B_384_MONOMER, Daro_0176, Daro_3320, Daro_1547, Daro_2350, Daro_0372, MetaCyc_GI5B_385_MONOMER, MetaCyc_GI5B_1598_MONOMER, MetaCyc_GI5B_1600_MONOMER, MetaCyc_GI5B_2413_MONOMER, Daro_0373, Daro_0375, Daro_1550, Daro_2352, Daro_0906, Daro_1355, Daro_3239, Daro_3783, Daro_3807, MetaCyc_GI5B_694_MONOMER, MetaCyc_GI5B_1043_MONOMER, MetaCyc_GI5B_2130_MONOMER, MetaCyc_GI5B_2845_MONOMER, MetaCyc_GI5B_3865_MONOMER, MetaCyc_GI5B_3884_MONOMER, MetaCyc_GI5B_940_MONOMER, MetaCyc_GI5B_1406_MONOMER, MetaCyc_GI5B_3312_MONOMER, MetaCyc_GI5B_3861_MONOMER, MetaCyc_GI5B_3885_MONOMER, MetaCyc_GI5B_933_MONOMER

Subsystem: Phenylalanine metabolism